One subsystem of Gut microbiome atlas model msp_0938, a genome-scale metabolic model of [Firmicutes] bacterium CAG:536 (metagenomic species pangenome msp_0938): 11 reactions.
The model file names no subsystems; reactions are grouped by the subsystem or pathway that their identifiers have in BiGG, VMH, KEGG or MetaCyc, so a group may be only a fragment of its pathway.

1. UDP-N-acetylmuramoyl-L-alanyl-D-glutamyl-L-lysine:alanyl-D-alanine, EC 6.3.2.10
   ATP + Ala-Ala + UDP-N-acetylmuramoyl-L-alanyl-D-glutamyl-L-lysine → ADP + Phosphate + H+ + UDP-N-acetylmuramoyl-L-alanyl-D-glutamyl-L-lysyl-D-alanyl-D-alanine  (cytosol)

2. UDP-N-acetylmuramoyl-L-alanyl-D-glutamyl-L-lysine:alanyl-D-alanine, EC 6.3.2.10
   ATP + Ala-Ala + UDP-N-acetylmuramoyl-L-alanyl-gamma-D-glutamyl-L-lysine → ADP + Phosphate + H+ + UDPMurAc(oyl-L-Ala-D-gamma-Glu-L-Lys-D-Ala-D-Ala)  (cytosol)

3. UDPMurAc(oyl-L-Ala-D-gamma-Glu-L-Lys-D-Ala-D-Ala):undecaprenyl-, EC 2.7.8.13
   Undecaprenylphosphate + UDPMurAc(oyl-L-Ala-D-gamma-Glu-L-Lys-D-Ala-D-Ala) ⇌ UMP + MurAc(oyl-L-Ala-D-gamma-Glu-L-Lys-D-Ala-D-Ala)-diphospho- undecaprenol  (cytosol)

4. UDPMurAc(oyl-L-Ala-D-gamma-Glu-L-Lys-D-Ala-D-Ala):undecaprenyl-, EC 2.7.8.13
   Undecaprenylphosphate + UDP-N-acetylmuramoyl-L-alanyl-D-glutamyl-6-carboxy-L-lysyl-D-alanyl- D-alanine ⇌ UMP + Undecaprenyl-diphospho-N-acetylmuramoyl-L-alanyl-D-glutamyl-meso-2-6-diaminopimeloyl-D-alanyl-D-alanine  (cytosol)

5. UDP-N-acetylglucosamine-N-acetylmuramyl-(pentapeptide)pyrophosphoryl-undecaprenol N-acetylglucosamine transferase, EC 2.4.1.227
   UDP-N-acetylglucosamine + Undecaprenyl-diphospho-N-acetylmuramoyl-L-alanyl-D-glutamyl-meso-2-6-diaminopimeloyl-D-alanyl-D-alanine ⇌ UDP + Undecaprenyl-diphospho-N-acetylmuramoyl--N-acetylglucosamine-L-ala-D-glu-meso-2-6-diaminopimeloyl-D-ala-D-ala  (cytosol)

6. UDP-N-acetylglucosamine-N-acetylmuramyl-(pentapeptide)pyrophosphoryl-undecaprenol N-acetylglucosamine transferase, EC 2.4.1.227
   UDP-N-acetylglucosamine + MurAc(oyl-L-Ala-D-gamma-Glu-L-Lys-D-Ala-D-Ala)-diphospho- undecaprenol ⇌ UDP + Undecaprenyl-diphospho-N-acetylmuramoyl-(N-acetylglucosamine)-L-alanyl-gamma-D-glutamyl-L-lysyl-D-alanyl-D-alanine  (cytosol)

7. Undecaprenyl-diphospho-N-acetylmuramoyl-(N-acetylglucosamine)-, EC 6.3.1.2
   ATP + NH3 + Undecaprenyl-diphospho-N-acetylmuramoyl-(N-acetylglucosamine)-L-alanyl-gamma-D-glutamyl-L-lysyl-D-alanyl-D-alanine → ADP + Phosphate + H+ + Undecaprenyl-diphospho-N-acetylmuramoyl-(N-acetylglucosamine)-L-alanyl-D-isoglutaminyl-L-lysyl-D-alanyl-D-alanine  (cytosol)

8. L-alanyl-tRNA:undecaprenyl-diphospho-N-acetylmuramoyl-(N-acetylglucosamine)-L-alanyl-gamma-D-glutamyl-L-lysyl-D-alanyl-D-alanine N6-alanyltransferase, EC 2.3.2.10
   Undecaprenyl-diphospho-N-acetylmuramoyl-(N-acetylglucosamine)-L-alanyl-gamma-D-glutamyl-L-lysyl-D-alanyl-D-alanine + L-Alanyl-tRNA ⇌ tRNA(Ala) + Undecaprenyl-diphospho-N-acetylmuramoyl-(N-acetylglucosamine)-L-alanyl-gamma-D-glutamyl-L-lysyl-(L-alanyl)-D-alanyl-D-alanine  (cytosol)

9. ATP:undecaprenol phosphotransferase, EC 2.7.1.66
   ATP + Undecaprenol → ADP + Undecaprenylphosphate  (cytosol)

10. Undecaprenyl-diphosphate phosphohydrolase, EC 3.6.1.27
   H2O + Bactoprenyl diphosphate → Phosphate + H+ + Undecaprenylphosphate  (cytosol)

11. glycyl-tRNA:undecaprenyl-diphospho-N-acetylmuramoyl-(N-acetylglucosamine)-L-alanyl-D-isoglutaminyl-L-lysyl-(glycyl)-D-alanyl-D-alanine glycyltransferase, EC 2.3.2.-
   2 Glycyl-tRNA(Gly) + Und-PP-MurNAc-(GlcNAc)-L-Ala-D-isoglutaminyl-L-Lys-(Gly)-D-Ala-D-Ala ⇌ 2 tRNA(Gly) + Und-PP-MurNAc-(GlcNAc)-L-Ala-D-isoglutaminyl-L-Lys-(Gly)3-D-Ala-D-Ala  (cytosol)

Subsystem: Peptidoglycan biosynthesis